AGORA2 Staphylococcus aureus subsp aureus MRGR3: Purine synthesis
Organism: Staphylococcus aureus subsp aureus MRGR3
11 reactions and 11 genes.

1. adenylsuccinate lyase, EC 4.3.2.2
   N6-(1,2-Dicarboxyethyl)-AMP <=> AMP + Fumarate  (cytosol)
   Genes: MRGR3_RS10745

2. adenylosuccinate lyase, EC 4.3.2.2
   (S)-2-[5-Amino-1-(5-phospho-D-ribosyl)imidazole-4-carboxamido]succinate <=> 5-Amino-1-(5-Phospho-D-ribosyl)imidazole-4-carboxamide + Fumarate  (cytosol)
   Genes: MRGR3_RS10745

3. Phosphoribosylaminoimidazolecarboxamide Formyltransferase, EC 2.1.2.3
   10-Formyltetrahydrofolate + 5-Amino-1-(5-Phospho-D-ribosyl)imidazole-4-carboxamide <=> 5-Formamido-1-(5-phospho-D-ribosyl)imidazole-4-carboxamide + 5,6,7,8-Tetrahydrofolate  (cytosol)
   Genes: 1137133.3.1465_12.peg

4. IMP Cyclohydrolase, EC 2.1.2.3, 3.5.4.10
   H2O + IMP <=> 5-Formamido-1-(5-phospho-D-ribosyl)imidazole-4-carboxamide  (cytosol)
   Genes: 1137133.3.1465_12.peg

5. Glutamine Phosphoribosyldiphosphate Amidotransferase, EC 2.4.2.14
   L-glutamine + H2O + 5-Phospho-alpha-D-ribose 1-diphosphate => L-glutamate + Diphosphate + 5-Phospho-beta-D-ribosylamine  (cytosol)
   Genes: 1137133.3.1462.peg

6. phosphoribosylglycinamide synthetase, EC 6.3.4.13
   ATP + Glycine + 5-Phospho-beta-D-ribosylamine => ADP + N1-(5-Phospho-D-ribosyl)glycinamide + H+ + phosphate  (cytosol)
   Genes: 1137133.3.1466.peg

7. phosphoribosylglycinamide formyltransferase, irreversible, EC 2.1.2.2
   10-Formyltetrahydrofolate + N1-(5-Phospho-D-ribosyl)glycinamide => N2-Formyl-N1-(5-phospho-D-ribosyl)glycinamide + H+ + 5,6,7,8-Tetrahydrofolate  (cytosol)
   Genes: 1137133.3.1464_3.peg

8. Phosphoribosylformylglycinamidine Synthase, EC 6.3.5.3
   ATP + N2-Formyl-N1-(5-phospho-D-ribosyl)glycinamide + L-glutamine + H2O => ADP + 2-(Formamido)-N1-(5-phospho-D-ribosyl)acetamidine + L-glutamate + H+ + phosphate  (cytosol)
   Genes: 1137133.3.1459_7.peg or 1137133.3.1460_6.peg or 1137133.3.1461_5.peg

9. phosphoribosylaminoimidazole synthase, EC 6.3.3.1
   ATP + 2-(Formamido)-N1-(5-phospho-D-ribosyl)acetamidine => ADP + 5-amino-1-(5-phospho-D-ribosyl)imidazole + 2 H+ + phosphate  (cytosol)
   Genes: 1137133.3.1463_8.peg

10. Phosphoribosylaminoimidazole carboxylase, EC 4.1.1.21
   5-amino-1-(5-phospho-D-ribosyl)imidazole + ATP + Bicarbonate => 5-amino-1-(5-phospho-D-ribosyl)imidazole-4-carboxylate + ADP + H+ + phosphate  (cytosol)
   Genes: 1137133.3.1457_9.peg

11. phosphoribosylaminoimidazolesuccinocarboxamide synthase, EC 6.3.2.6
   5-amino-1-(5-phospho-D-ribosyl)imidazole-4-carboxylate + L-aspartate + ATP => (S)-2-[5-Amino-1-(5-phospho-D-ribosyl)imidazole-4-carboxamido]succinate + ADP + H+ + phosphate  (cytosol)
   Genes: 1137133.3.1458_10.peg